Pathway: alpha-Linolenic acid metabolism - Vibrio cholerae O27 10432-62
KEGG pathway vcz00592
Organism: Vibrio cholerae O27 10432-62 (Prokaryotes > Bacteria > other Gammaproteobacteria > Vibrio)
Projected from a reference pathway through KEGG orthologs, so not all of it need apply to this organism.
Class: Metabolism > Lipid metabolism

## Reactions
  3-Oxo-OPC8-CoA => OPC6-CoA. OPC6-CoA + Acetyl-CoA <=> CoA + 3-Oxo-OPC8-CoA (R07891, EC 2.3.1.16). Catalysed by acetyl-CoA acyltransferase: fadA (VAB027_3713), fadI (VAB027_1727).
  3-Oxo-OPC6-CoA => OPC4-CoA. OPC4-CoA + Acetyl-CoA <=> CoA + 3-Oxo-OPC6-CoA (R07895, EC 2.3.1.16). Catalysed by acetyl-CoA acyltransferase: fadA, fadI.
  3-Oxo-OPC4-CoA => (+)-7-Isojasmonic acid CoA. (+)-7-Isojasmonic acid CoA + Acetyl-CoA <=> CoA + 3-Oxo-OPC4-CoA (R07899, EC 2.3.1.16). Catalysed by acetyl-CoA acyltransferase: fadA, fadI.
